One subsystem of halo_metacycmodel_100 (Halo-GEM), a genome-scale metabolic model of an organism that the file does not name: 3 reactions and 3 genes.

reaction | equation | compartment | EC | gene rule | PMID
ornithine aminotransferase;ornithine delta-transaminase;ornithine delta-aminotransferase;ornithine-delta-aminotransferase | 2-oxoglutarate + L-ornithine ⇌ L-glutamate + L-glutamate-5-semialdehyde | system | 2.6.1.13 | TD01GL002787 | -
glutamate 5-kinase;gamma-glutamyl kinase | ATP + L-glutamate → ADP + gamma-L-glutamyl 5-phosphate | system | 2.7.2.11 | TD01GL000301 | -
glutamate-5-semialdehyde dehydrogenase;gamma-glutamyl phosphate reductase | gamma-L-glutamyl 5-phosphate + NADPH + H+ → L-glutamate-5-semialdehyde + NADP+ + phosphate | system | 1.2.1.41 | TD01GL001559 | -

Subsystem: L-Ndelta-acetylornithine biosynthesis